One subsystem of 2702.178 (emmamglass/bacterialvaginosis_interactions), a genome-scale metabolic model of Gardnerella vaginalis: 7 reactions and 15 genes.
The model file names no subsystems; reactions are grouped by the subsystem or pathway that their identifiers have in BiGG, VMH, KEGG or MetaCyc, so a group may be only a fragment of its pathway.
The model names genes by KEGG entries, such as gvg:HMPREF0421_20100. These are probably homologs, not this organism's own genes.

1. Lactose galactohydrolase, EC 3.2.1.108
   beta-Lactose + H2O <=> beta D-Galactose + ALPHA-D-GLUCOSE  (cytosol)
   Genes: gvg:HMPREF0421_20100 or lrs:PX52LOC_03356 or tit:Thit_0052 or alus:STSP2_02529 or nao:Y958_30200

2. Sucrose Alpha-Glucohydrolase, EC 3.2.1.10, 3.2.1.20, 3.2.1.26
   Sucrose + H2O <=> D-Fructose + ALPHA-D-GLUCOSE  (cytosol)
   Genes: pbu:L21SP3_01632 or gvh:HMPREF9231_0082

3. 4-epimerase, EC 5.1.3.2
   UDP-glucose <=> UDP-galactose  (cytosol)
   Genes: gvg:HMPREF0421_21174 or con:TQ29_09885

4. UDPglucose:alpha-D-galactose-1-phosphate uridylyltransferase, EC 2.7.7.12
   D-Galactose 1-phosphate + UDP-glucose <=> UDP-galactose + Glucose-1-phosphate  (cytosol)
   Genes: gvg:HMPREF0421_21097 or gvh:HMPREF9231_0356

5. UDP-D-galactopyranose furanomutase, EC 5.4.99.9
   UDP-galactose <=> UDP-D-galacto-1,4-furanose  (cytosol)
   Genes: lacy:A4V08_23345 or gvg:HMPREF0421_20414

6. ATP:D-galactose 1-phosphotransferase, EC 2.7.1.6
   ATP + Galactose <=> ADP + H+ + D-Galactose 1-phosphate  (cytosol)
   Genes: gvg:HMPREF0421_21182

7. Protein-N(pai)-phosphohistidine:sugar N(pai)-phosphotransferase, EC 2.7.1.69
   beta-Lactose + Protein N-pros-phosphohistidine <=> Lactose-6-phosphate + Protein histidine  (cytosol)
   Genes: erm:EYR00_14535

Genes: gvg:HMPREF0421_20100, lrs:PX52LOC_03356, tit:Thit_0052, alus:STSP2_02529, nao:Y958_30200, pbu:L21SP3_01632, gvh:HMPREF9231_0082, gvg:HMPREF0421_21174, con:TQ29_09885, gvg:HMPREF0421_21097, gvh:HMPREF9231_0356, gvg:HMPREF0421_21182, lacy:A4V08_23345, gvg:HMPREF0421_20414, erm:EYR00_14535

Subsystem: Galactose metabolism